recon3d_qflux_pre190612 (kemplab/FBA-pipeline): Folate metabolism
Organism: Homo sapiens
63 reactions and 18 genes.

reaction | equation | compartment | EC | gene rule | PMID
Gamma-Glutamyl Hydrolase (10Fthf7Glu), Extracellular | H2O + 10-Formyltetrahydrofolate-[Glu](7) → L-Glutamate + 10-Formyltetrahydrofolate-[Glu](6) | extracellular space | 2.4.1.150 | GGH | -
Gamma-Glutamyl Hydrolase (10Fthf6Glu), Extracellular | H2O + 10-Formyltetrahydrofolate-[Glu](6) → L-Glutamate + 10-Formyltetrahydrofolate-[Glu](5) | extracellular space | - | GGH | -
Gamma-Glutamyl Hydrolase (10Fthf5Glu), Extracellular | 4 H2O + 10-Formyltetrahydrofolate-[Glu](5) → 4 L-Glutamate + 10-Formyltetrahydrofolate | extracellular space | - | GGH | -
Gamma-Glutamyl Hydrolase (10Fthf7Glu), Lysosomal | 10-Formyltetrahydrofolate-[Glu](7) + H2O → 10-Formyltetrahydrofolate-[Glu](6) + L-Glutamate | lysosome | - | GGH | -
Gamma-Glutamyl Hydrolase (10Fthf6Glu), Lysosomal | 10-Formyltetrahydrofolate-[Glu](6) + H2O → 10-Formyltetrahydrofolate-[Glu](5) + L-Glutamate | lysosome | - | GGH | -
Gamma-Glutamyl Hydrolase (10Fthf5Glu), Lysosomal | 10-Formyltetrahydrofolate-[Glu](5) + 4 H2O → 10-Formyltetrahydrofolate + 4 L-Glutamate | lysosome | - | GGH | -
Gamma-Glutamyl Hydrolase (7Dhf), Extracellular | H2O + Heptaglutamyl Folate (Dhf) → L-Glutamate + Hexaglutamyl Folate (Dhf) | extracellular space | - | GGH | -
Gamma-Glutamyl Hydrolase (6Dhf), Extracellular | H2O + Hexaglutamyl Folate (Dhf) → L-Glutamate + Pentaglutamyl Folate (Dhf) | extracellular space | - | GGH | -
Gamma-Glutamyl Hydrolase (5Dhf), Extracellular | 4 H2O + Pentaglutamyl Folate (Dhf) → 4 L-Glutamate + 7,8-Dihydrofolate | extracellular space | - | GGH | -
Gamma-Glutamyl Hydrolase (7Dhf), Lysosomal | H2O + Heptaglutamyl Folate (Dhf) → Hexaglutamyl Folate (Dhf) + L-Glutamate | lysosome | - | GGH | -
Gamma-Glutamyl Hydrolase (6Dhf), Lysosomal | H2O + Hexaglutamyl Folate (Dhf) → Pentaglutamyl Folate (Dhf) + L-Glutamate | lysosome | 2.6.1.16 | GGH | -
Gamma-Glutamyl Hydrolase (5Dhf), Lysosomal | 4 H2O + Pentaglutamyl Folate (Dhf) → 7,8-Dihydrofolate + 4 L-Glutamate | lysosome | - | GGH | -
Gamma-Glutamyl Hydrolase (7Thf), Extracellular | H2O + Heptaglutamyl Folate (Thf) → L-Glutamate + Hexaglutamyl Folate (Thf) | extracellular space | - | GGH | -
Gamma-Glutamyl Hydrolase (6Thf), Extracellular | H2O + Hexaglutamyl Folate (Thf) → L-Glutamate + Pentaglutamyl Folate (Thf) | extracellular space | 1.1.1.271 | GGH | -
Gamma-Glutamyl Hydrolase (5Thf), Extracellular | 4 H2O + Pentaglutamyl Folate (Thf) → 4 L-Glutamate + 5,6,7,8-Tetrahydrofolate | extracellular space | - | GGH | -
Gamma-Glutamyl Hydrolase (7Thf), Lysosomal | H2O + Heptaglutamyl Folate (Thf) → Hexaglutamyl Folate (Thf) + L-Glutamate | lysosome | - | GGH | -
Gamma-Glutamyl Hydrolase (6Thf), Lysosomal | H2O + Hexaglutamyl Folate (Thf) → Pentaglutamyl Folate (Thf) + L-Glutamate | lysosome | - | GGH | -
Gamma-Glutamyl Hydrolase (5Thf), Lysosomal | 4 H2O + Pentaglutamyl Folate (Thf) → 4 L-Glutamate + 5,6,7,8-Tetrahydrofolate | lysosome | - | GGH | -
Methylenetetrahydrofolate Dehydrogenase (NAD), Mitochondrial | NAD+ + 5,10-Methylenetetrahydrofolate ⇌ NADH + 5,10-Methenyltetrahydrofolate | mitochondrion | 1.5.1.5 | MTHFD2 | -
Methenyltetrahydrifikate Cyclohydrolase, Mitochondrial | H2O + 5,10-Methenyltetrahydrofolate ⇌ 10-Formyltetrahydrofolate + H+ | mitochondrion | 3.5.4.9 | (MTHFD2) or (MTHFD1L) | -
Folylpolyglutamate Synthetase (10Fthf), Mitochondrial | 10-Formyltetrahydrofolate + 4 L-Glutamate + ATP → 10-Formyltetrahydrofolate-[Glu](5) + 3 H2O + H+ + ADP + Orthophosphate | mitochondrion | 6.3.2.17 | FPGS | -
Folylpolyglutamate Synthetase (10Fthf), Mitochondrial | 10-Formyltetrahydrofolate-[Glu](5) + L-Glutamate + ATP → 10-Formyltetrahydrofolate-[Glu](6) + H+ + ADP + Orthophosphate | mitochondrion | 6.3.2.17 | FPGS | -
Folylpolyglutamate Synthetase (10Fthf), Mitochondrial | 10-Formyltetrahydrofolate-[Glu](6) + L-Glutamate + ATP → 10-Formyltetrahydrofolate-[Glu](7) + H+ + ADP + Orthophosphate | mitochondrion | 6.3.2.17 | FPGS | -
Formyltetrahydrofolate Dehydrogenase | 10-Formyltetrahydrofolate + H2O + NADP+ → H+ + NADPH + CO2 + 5,6,7,8-Tetrahydrofolate | mitochondrion | 1.5.1.6 | ALDH1L2 | -
Folylpolyglutamate Synthetase, Mitochondrial | 4 L-Glutamate + ATP + 5,6,7,8-Tetrahydrofolate → 3 H2O + H+ + Pentaglutamyl Folate (Thf) + ADP + Orthophosphate | mitochondrion | 6.3.2.17 | FPGS | -
Folylpolyglutamate Synthetase, Mitochondrial | L-Glutamate + Pentaglutamyl Folate (Thf) + ATP → H+ + Hexaglutamyl Folate (Thf) + ADP + Orthophosphate | mitochondrion | 6.3.2.17 | FPGS | -
Folylpolyglutamate Synthetase, Mitochondrial | L-Glutamate + Hexaglutamyl Folate (Thf) + ATP → H+ + Heptaglutamyl Folate (Thf) + ADP + Orthophosphate | mitochondrion | 6.3.2.17 | FPGS | -
Formate-Tetrahydrofolate Ligase, Mitochondrial | ATP + Formate + 5,6,7,8-Tetrahydrofolate → 10-Formyltetrahydrofolate + ADP + Orthophosphate | mitochondrion | 6.3.4.3 | (MTHFD1L) or (MTHFD1) | -
Methylenetetrahydrofolate Dehydrogenase (NADP), Mitochondrial | NADP+ + 5,10-Methylenetetrahydrofolate ⇌ NADPH + 5,10-Methenyltetrahydrofolate | mitochondrion | 1.5.1.5 | (MTHFD2) or (MTHFD1L) or (MTHFD1) | -
S-Aminomethyldihydrolipoylprotein: (6S)-Tetrahydrofolate Aminomethyltransferase (Ammonia-Forming) | H2O + 5,10-Methenyltetrahydrofolate → H+ + 5-Formyltetrahydrofolate | mitochondrion | 2.1.2.10 | AMT | -
5-Formyltetrahydrofolate Cyclo-Ligase (ADP-Forming) | ATP + 5-Formyltetrahydrofolate → ADP + Orthophosphate + 5,10-Methenyltetrahydrofolate | mitochondrion | 6.3.3.2 | MTHFS | -
Dihydrofolate:NADP+ Oxidoreductase | NADPH + Folate → NADP+ + 7,8-Dihydrofolate | mitochondrion | 1.5.1.3 | DHFR | -
Folylpolyglutamate Synthetase (Dhf), Mitochondrial | 4 L-Glutamate + ATP + 7,8-Dihydrofolate → 3 H2O + H+ + ADP + Orthophosphate + Pentaglutamyl Folate (Dhf) | mitochondrion | 6.3.2.17 | FPGS | -
Folylpolyglutamate Synthetase (Dhf), Mitochondrial | L-Glutamate + ATP + Pentaglutamyl Folate (Dhf) → H+ + Hexaglutamyl Folate (Dhf) + ADP + Orthophosphate | mitochondrion | 6.3.2.17 | FPGS | -
Folylpolyglutamate Synthetase (Dhf), Mitochondrial | L-Glutamate + Hexaglutamyl Folate (Dhf) + ATP → H+ + Heptaglutamyl Folate (Dhf) + ADP + Orthophosphate | mitochondrion | 6.3.2.17 | FPGS | -
5, 6, 7, 8-Tetrahydrofolate:NADP+ Oxidoreductase | H+ + NADPH + 7,8-Dihydrofolate → NADP+ + 5,6,7,8-Tetrahydrofolate | mitochondrion | 1.5.1.3 | DHFR | -
5-Formethyltetrahydrofolate Cyclo-Ligase | ATP + 5-Formyltetrahydrofolate → ADP + Orthophosphate + 5,10-Methenyltetrahydrofolate | cytosol | 6.3.3.2 | MTHFS | -
Methenyltetrahydrofolate Cyclohydrolase | H2O + 5,10-Methenyltetrahydrofolate ⇌ 10-Formyltetrahydrofolate + H+ | cytosol | 3.5.4.9 | (MTHFD2P1) or (MTHFD2L) or (MTHFD1) | -
Formyltetrahydrofolate Dehydrogenase | 10-Formyltetrahydrofolate + H2O + NADP+ → H+ + NADPH + CO2 + 5,6,7,8-Tetrahydrofolate | cytosol | 1.5.1.6 | ALDH1L1 | -
Folylpolyglutamyl Synthetase | 6 ATP + 6 L-Glutamate + 5,6,7,8-Tetrahydrofolate → 6 H+ + 6 ADP + 6 Orthophosphate + Heptaglutamyl Folate (Thf) | cytosol | 6.3.2.17 | FPGS | -
Gamma-Glutamyl Hydrolase | 6 H2O + Heptaglutamyl Folate (Thf) → 6 L-Glutamate + 5,6,7,8-Tetrahydrofolate | cytosol | 3.4.19.9 | GGH | -
Folylpolyglutamate Synthetase | ATP + L-Glutamate + Pentaglutamyl Folate (Thf) → H+ + ADP + Orthophosphate + Hexaglutamyl Folate (Thf) | cytosol | 6.3.2.17 | FPGS | -
Folylpolyglutamate Synthetase | ATP + L-Glutamate + Hexaglutamyl Folate (Thf) → H+ + ADP + Orthophosphate + Heptaglutamyl Folate (Thf) | cytosol | 6.3.2.17 | FPGS | -
Folylpolyglutamate Synthetase (Dhf) | ATP + 4 L-Glutamate + 7,8-Dihydrofolate → 3 H2O + H+ + ADP + Orthophosphate + Pentaglutamyl Folate (Dhf) | cytosol | 6.3.2.17 | FPGS | -
Folylpolyglutamate Synthetase (Dhf) | ATP + L-Glutamate + Pentaglutamyl Folate (Dhf) → H+ + ADP + Orthophosphate + Hexaglutamyl Folate (Dhf) | cytosol | 6.3.2.17 | FPGS | -
Folylpolyglutamate Synthetase (Dhf) | ATP + L-Glutamate + Hexaglutamyl Folate (Dhf) → H+ + ADP + Orthophosphate + Heptaglutamyl Folate (Dhf) | cytosol | 6.3.2.17 | FPGS | -
Folylpolyglutamate Synthetase (10Fthf) | 10-Formyltetrahydrofolate-[Glu](5) + ATP + L-Glutamate → 10-Formyltetrahydrofolate-[Glu](6) + H+ + ADP + Orthophosphate | cytosol | 6.3.2.17 | FPGS | -
Folylpolyglutamate Synthetase (10Fthf) | 10-Formyltetrahydrofolate-[Glu](6) + ATP + L-Glutamate → 10-Formyltetrahydrofolate-[Glu](7) + H+ + ADP + Orthophosphate | cytosol | 6.3.2.17 | FPGS | -
Folylpolyglutamate Synthetase (10Fthf) | 10-Formyltetrahydrofolate + ATP + 4 L-Glutamate → 10-Formyltetrahydrofolate-[Glu](5) + 3 H2O + H+ + ADP + Orthophosphate | cytosol | 6.3.2.17 | FPGS | -
Folylpolyglutamate Synthetase | ATP + 4 L-Glutamate + 5,6,7,8-Tetrahydrofolate → 3 H2O + H+ + ADP + Orthophosphate + Pentaglutamyl Folate (Thf) | cytosol | 6.3.2.17 | FPGS | -
5-Formyltetrahydrofolate:L-Glutamate N-Formiminotransferase | L-Glutamate + 5-Formyltetrahydrofolate → 5,6,7,8-Tetrahydrofolate + N-Formimidoyl-L-Glutamate | cytosol | 2.1.2.5 | FTCD | -
Dihydrofolate Reductase | H+ + NADPH + 7,8-Dihydrofolate ⇌ NADP+ + 5,6,7,8-Tetrahydrofolate | cytosol | 1.5.1.3 | DHFR | -
Formate-Tetrahydrofolate Ligase | ATP + Formate + 5,6,7,8-Tetrahydrofolate → 10-Formyltetrahydrofolate + ADP + Orthophosphate | cytosol | 6.3.2.17 | (LOC286297) or (MTHFD1) | -
Methylenetetrahydrofolate Dehydrogenase (NADP) | NADP+ + 5,10-Methylenetetrahydrofolate ⇌ NADPH + 5,10-Methenyltetrahydrofolate | cytosol | 1.5.1.5 | MTHFD1 | -
Methylenetetrahydrofolate Dehydrogenase (NAD) | NAD+ + 5,10-Methylenetetrahydrofolate ⇌ NADH + 5,10-Methenyltetrahydrofolate | cytosol | 1.5.1.5 | (MTHFD2P1) or (MTHFD2) or (MTHFD2L) | -
GTP 8, 9-Lyase (Cyclic Pyranopterin Monophosphate-Forming) | H2O + GTP → Diphosphate + Precursor Z | cytosol | 4.1.99.18 | MOCS1 | -
Thiocarboxylated Molybdopterin Synthase:Cyclic Pyranopterin Phosphate Sulfurtransferase | 2 3'-Phosphoadenylyl Sulfate + Precursor Z → 2 Adenosine 3,5-Bismonophosphate + Molybdopterin | cytosol | - | MOCS2 | -
ATP:Molybdopterin Adenylyltransferase | H+ + ATP + Molybdopterin → Diphosphate + Adenylated Molybdopterin | cytosol | 2.7.7.75 | GPHN | -
Folate Reductase | NADPH + Folate → NADP+ + 7,8-Dihydrofolate | cytosol | 1.5.1.3 | DHFR | -
5, 6, 7, 8-Tetrahydrofolate:NAD+ Oxidoreductase | H+ + NADH + 7,8-Dihydrofolate → NAD+ + 5,6,7,8-Tetrahydrofolate | cytosol | 1.5.1.3 | DHFR | -
Dihydrofolate:NAD+ Oxidoreductase | NAD+ + 7,8-Dihydrofolate ⇌ NADH + Folate | cytosol | 1.5.1.3 | DHFR | -
5, 10-Methylenetetrahydrofolatereductase (NADPH) | 2 H+ + NADPH + 5,10-Methylenetetrahydrofolate → NADP+ + 5-Methyltetrahydrofolate | cytosol | 1.5.1.20 | MTHFR | -
5-Methyltetrahydrofolate:NAD+ Oxidoreductase / Ec:1.5.1.20 | NAD+ + 5-Methyltetrahydrofolate ⇌ 2 H+ + NADH + 5,10-Methylenetetrahydrofolate | cytosol | 1.5.1.20 | MTHFR | -